One subsystem of AGORA2 Salmonella enterica subsp enterica serovar Dublin str SL1438, a genome-scale metabolic model of Salmonella enterica subsp enterica serovar Dublin str SL1438, version 2.01: 3 reactions and 7 genes.

reaction | equation | compartment | EC | gene rule | PMID
3-Sulfoalanine Carboxy-Lyase | L-cysteate(1-) + H+ → CO2 + Taurine | cytosol | 4.1.1.15, 4.1.1.29 | WP_000978691.1 or WP_001278578.1 | -
L-arginine:taurine amidinotransferase | L-arginine + Taurine ⇌ Ornithine + Taurocyamine | cytosol | - | WP_000130175.1 or SEEDSL_RS25955 or SEEDSL_RS44325 or SEEDSL_RS30185 | -
Hypotaurine:NAD+ Oxidoreductase | H2O + Hypotaurine + NAD+ ⇌ H+ + NADH + Taurine | cytosol | - | WP_000160778.1 | -

Subsystem: Taurine and hypotaurine metabolism